A KEGG organism pathway
Organism: Ectothiorhodospira sp. BSL-9 (Prokaryotes > Bacteria > other Gammaproteobacteria > Ectothiorhodospira)
Derived from the reference map by orthology, which does not show that the pathway is active here.
Only part of this genome's gene assignments is listed here. (part 7 of 7)

## Further reactions
  Pyridoxal phosphate <=> Pyridoxamine phosphate. Pyridoxamine phosphate + H2O + Oxygen <=> Pyridoxal phosphate + Ammonia + Hydrogen peroxide (R00277, EC 1.4.3.5). Catalysed by pyridoxamine 5'-phosphate oxidase: ECTOBSL9_2467.
  dTTP <=> dTMP. dTTP + H2O <=> dTMP + Diphosphate (R11323, EC 3.6.1.9). Catalysed by nucleoside triphosphate diphosphatase: mazG.
  Thymidine <=> dTMP. dTMP + H2O <=> Thymidine + Orthophosphate (R01569, EC 3.1.3.5). Catalysed by 5'/3'-nucleotidase: ECTOBSL9_2627.
  7,8-Diaminononanoate <=> 8-Amino-7-(carboxyamino)nonanoate. 7,8-Diaminononanoate + CO2 <=> 8-Amino-7-(carboxyamino)nonanoate (R12933, EC 6.3.3.3). Catalysed by dethiobiotin synthetase: ECTOBSL9_0778.
  Biotin <=> Biotinyl-5'-AMP. ATP + Biotin <=> Diphosphate + Biotinyl-5'-AMP (R01074, EC 6.3.4.15). Catalysed by BirA family transcriptional regulator, biotin operon repressor / biotin---[acetyl-CoA-carboxylase] ligase: ECTOBSL9_1433.
  Biotinyl-5'-AMP <=> Holo-[carboxylase]. Biotinyl-5'-AMP + Apo-[carboxylase] <=> AMP + Holo-[carboxylase] (R05145, EC 6.3.4.15). Catalysed by BirA family transcriptional regulator, biotin operon repressor / biotin---[acetyl-CoA-carboxylase] ligase: ECTOBSL9_1433.
  Maltose <=> D-Glucose. Amylose + n D-Glucose <=> n Maltose (R05196, EC 2.4.1.25). Catalysed by 4-alpha-glucanotransferase: ECTOBSL9_2986.
  S-Adenosyl-L-homocysteine <=> S-Inosyl-L-homocysteine. S-Adenosyl-L-homocysteine + H2O <=> S-Inosyl-L-homocysteine + Ammonia (R00193, EC 3.5.4.28). Catalysed by 5-methylthioadenosine/S-adenosylhomocysteine deaminase: ECTOBSL9_2965.
  7,8-Dihydrobiopterin <=> Biopterin. 7,8-Dihydrobiopterin + NADP+ <=> Biopterin + NADPH + H+ (R12644, EC 1.5.1.33). Catalysed by pteridine reductase: ECTOBSL9_0362.
  Tetrahydrobiopterin <=> Biopterin. Tetrahydrobiopterin + 2 NADP+ <=> Biopterin + 2 NADPH + 2 H+ (R01812, EC 1.5.1.33). Catalysed by pteridine reductase: ECTOBSL9_0362.
  4a-Hydroxytetrahydrobiopterin <=> Dihydrobiopterin. 4a-Hydroxytetrahydrobiopterin <=> Dihydrobiopterin + H2O (R04734, EC 4.2.1.96). Catalysed by 4a-hydroxytetrahydrobiopterin dehydratase: ECTOBSL9_0629, ECTOBSL9_2403.
  Tetrahydrobiopterin <=> 7,8-Dihydrobiopterin. Tetrahydrobiopterin + NADP+ <=> 7,8-Dihydrobiopterin + NADPH + H+ (R11765, EC 1.5.1.3, 1.5.1.33). Catalysed by dihydrofolate reductase: ECTOBSL9_1874; pteridine reductase: ECTOBSL9_0362.
  O-Acetyl-L-serine <=> S-Sulfo-L-cysteine. O-Acetyl-L-serine + Thiosulfate <=> S-Sulfo-L-cysteine + Acetate (R03132, EC 2.5.1.144). Catalysed by S-sulfo-L-cysteine synthase (O-acetyl-L-serine-dependent): ECTOBSL9_2426.
  1-Hydroxy-1,2-dihydrolycopene <=> 3,4-Dihydroanhydrorhodovibrin. 1-Hydroxy-1,2-dihydrolycopene + S-Adenosyl-L-methionine <=> 3,4-Dihydroanhydrorhodovibrin + S-Adenosyl-L-homocysteine (R07527, EC 2.1.1.210). Catalysed by demethylspheroidene O-methyltransferase: ECTOBSL9_3048.
  3,4-Dihydroanhydrorhodovibrin <=> 3',4'-Dihydrorhodovibrin. 3,4-Dihydroanhydrorhodovibrin + H2O <=> 3',4'-Dihydrorhodovibrin (R07528, EC 4.2.1.131). Catalysed by carotenoid 1,2-hydratase: ECTOBSL9_3051.
  3',4'-Dihydrorhodovibrin <=> 3,4,3',4'-Tetrahydrospirilloxanthin. 3',4'-Dihydrorhodovibrin + S-Adenosyl-L-methionine <=> 3,4,3',4'-Tetrahydrospirilloxanthin + S-Adenosyl-L-homocysteine (R07529, EC 2.1.1.210). Catalysed by demethylspheroidene O-methyltransferase: ECTOBSL9_3048.
  Reduced FMN <=> Dimethylbenzimidazole. Reduced FMN + Oxygen <=> Dimethylbenzimidazole + D-Erythrose 4-phosphate + H2O (R09083, EC 1.13.11.79). Catalysed by 5,6-dimethylbenzimidazole synthase: ECTOBSL9_3025.
  Reduced FMN <=> Prenylated FMNH2. Dimethylallyl phosphate + Reduced FMN <=> Prenylated FMNH2 + Orthophosphate (R11225, EC 2.5.1.129). Catalysed by flavin prenyltransferase: ECTOBSL9_1750.
  Methylamine <=> N-Methyl-L-glutamate. Methylamine + L-Glutamate <=> Ammonia + N-Methyl-L-glutamate (R01586, EC 2.1.1.21). Catalysed by methylamine---glutamate N-methyltransferase subunit C: ECTOBSL9_2013.
  Molybdoenzyme molybdenum cofactor <=> Guanylyl molybdenum cofactor. Molybdoenzyme molybdenum cofactor + GTP <=> Guanylyl molybdenum cofactor + Diphosphate (R11581, EC 2.7.7.77). Catalysed by molybdenum cofactor guanylyltransferase: ECTOBSL9_2894.
  Sarcosine <=> Betaine. 2 S-Adenosyl-L-methionine + Sarcosine <=> 2 S-Adenosyl-L-homocysteine + Betaine (R10061, EC 2.1.1.157). Catalysed by sarcosine/dimethylglycine N-methyltransferase: ECTOBSL9_2475.
  5-Oxoproline <=> L-Glutamate. ATP + 5-Oxoproline + 2 H2O <=> ADP + Orthophosphate + L-Glutamate (R00251, EC 3.5.2.9). Catalysed by 5-oxoprolinase (ATP-hydrolysing): ECTOBSL9_2005.
  Propanoate <=> Propanoyl-CoA. ATP + Propanoate + CoA <=> AMP + Diphosphate + Propanoyl-CoA (R00925, EC 6.2.1.1, 6.2.1.17). Catalysed by acetyl-CoA synthetase: ECTOBSL9_0091; propionyl-CoA synthetase: prpE (ECTOBSL9_2089).
  Propanoate <=> Propanoyl phosphate. ATP + Propanoate <=> ADP + Propanoyl phosphate (R01353, EC 2.7.2.1). Catalysed by acetate kinase: ECTOBSL9_2666.
  D-Tagatose 6-phosphate <=> D-Tagatose 1,6-bisphosphate. D-Tagatose 6-phosphate + ATP <=> D-Tagatose 1,6-bisphosphate + ADP (R03236, EC 2.7.1.11). Catalysed by 6-phosphofructokinase 2: ECTOBSL9_2316.
  D-Tagatose 6-phosphate <=> D-Tagatose 1,6-bisphosphate. CTP + D-Tagatose 6-phosphate <=> CDP + D-Tagatose 1,6-bisphosphate (R03237, EC 2.7.1.11). Catalysed by 6-phosphofructokinase 2: ECTOBSL9_2316.
  D-Tagatose 6-phosphate <=> D-Tagatose 1,6-bisphosphate. UTP + D-Tagatose 6-phosphate <=> UDP + D-Tagatose 1,6-bisphosphate (R03238, EC 2.7.1.11). Catalysed by 6-phosphofructokinase 2: ECTOBSL9_2316.
  D-Tagatose 6-phosphate <=> D-Tagatose 1,6-bisphosphate. ITP + D-Tagatose 6-phosphate <=> IDP + D-Tagatose 1,6-bisphosphate (R03239, EC 2.7.1.11). Catalysed by 6-phosphofructokinase 2: ECTOBSL9_2316.
  myo-Inositol 4-phosphate <=> myo-Inositol. myo-Inositol 4-phosphate + H2O <=> myo-Inositol + Orthophosphate (R01186, EC 3.1.3.25). Catalysed by myo-inositol-1(or 4)-monophosphatase: ECTOBSL9_3150, ECTOBSL9_3198.
  N-Carbamoylputrescine <=> Putrescine. N-Carbamoylputrescine + H2O <=> Putrescine + CO2 + Ammonia (R01152, EC 3.5.1.53). Catalysed by N-carbamoylputrescine amidase: ECTOBSL9_3034.
  Carboxyspermidine <=> Spermidine. Carboxyspermidine <=> Spermidine + CO2 (R09081, EC 4.1.1.96). Catalysed by carboxynorspermidine decarboxylase: ECTOBSL9_2310.
  Agmatine <=> N1-[(S)-3-amino-3-carboxypropyl]agmatine. N1-[(S)-3-amino-3-carboxypropyl]agmatine + NADP+ + H2O <=> Agmatine + L-Aspartate 4-semialdehyde + NADPH + H+ (R13291, EC 1.5.1.55). Catalysed by carboxyaminopropylagmatine dehydrogenase: ECTOBSL9_2311.
  L-Glutamate 5-semialdehyde <=> L-Glutamate. L-Glutamate 5-semialdehyde + NAD+ + H2O <=> L-Glutamate + NADH + H+ (R00245, EC 1.2.1.88). Catalysed by RHH-type transcriptional regulator, proline utilization regulon repressor / proline dehydrogenase / delta 1-pyrroline-5-carboxylate dehydrogenase: ECTOBSL9_2915.
  3'-Phosphoadenylyl sulfate <=> Adenylyl sulfate. 3'-Phosphoadenylyl sulfate + H2O <=> Adenylyl sulfate + Orthophosphate (R00508, EC 3.1.3.7). Catalysed by 3'(2'), 5'-bisphosphate nucleotidase: ECTOBSL9_1200, ECTOBSL9_2217.
  sn-Glycerol 3-phosphate <=> Glycerone phosphate. sn-Glycerol 3-phosphate + NAD+ <=> Glycerone phosphate + NADH + H+ (R00842, EC 1.1.1.94). Catalysed by glycerol-3-phosphate dehydrogenase (NAD(P)+): ECTOBSL9_1184.
  sn-Glycerol 3-phosphate <=> Glycerone phosphate. sn-Glycerol 3-phosphate + NADP+ <=> Glycerone phosphate + NADPH + H+ (R00844, EC 1.1.1.94). Catalysed by glycerol-3-phosphate dehydrogenase (NAD(P)+): ECTOBSL9_1184.
  sn-Glycerol 3-phosphate <=> 1-Acyl-sn-glycerol 3-phosphate. Acyl phosphate + sn-Glycerol 3-phosphate <=> 1-Acyl-sn-glycerol 3-phosphate + Orthophosphate (R12241, EC 2.3.1.275). Catalysed by acyl phosphate:glycerol-3-phosphate acyltransferase: ECTOBSL9_0538.
  1-Organyl-2-lyso-sn-glycero-3-phosphocholine <=> 1-Radyl-2-acyl-sn-glycero-3-phosphocholine. 1-Radyl-2-acyl-sn-glycero-3-phosphocholine + H2O <=> 1-Organyl-2-lyso-sn-glycero-3-phosphocholine + Carboxylate (R07387, EC 3.1.1.4). Catalysed by phospholipase A1/A2: ECTOBSL9_0664.
  1,2-Diacyl-sn-glycerol <=> Phosphatidate. ATP + 1,2-Diacyl-sn-glycerol <=> ADP + Phosphatidate (R02240, EC 2.7.1.107). Catalysed by diacylglycerol kinase (ATP): ECTOBSL9_1869.
  [Glycine cleavage system H]-N6-octanoyl-L-lysine <=> Dihydrolipoylprotein (R12691). Catalysed by lipoyl synthase: ECTOBSL9_0278; lipoyl synthase: ECTOBSL9_0275.
  CDP-diacylglycerol <=> Phosphatidylglycerophosphate. CDP-diacylglycerol + sn-Glycerol 3-phosphate <=> CMP + Phosphatidylglycerophosphate (R01801, EC 2.7.8.5). Catalysed by CDP-diacylglycerol---glycerol-3-phosphate 3-phosphatidyltransferase: ECTOBSL9_2858.
  Phosphatidylglycerophosphate <=> Phosphatidylglycerol. Phosphatidylglycerophosphate + H2O <=> Phosphatidylglycerol + Orthophosphate (R02029, EC 3.1.3.27). Catalysed by phosphatidylglycerophosphatase A: ECTOBSL9_0048.
  CDP-diacylglycerol + Phosphatidylglycerol <=> Cardiolipin. Phosphatidylglycerol + CDP-diacylglycerol <=> Cardiolipin + CMP (R02030, EC 2.7.8.41). Catalysed by cardiolipin synthase (CMP-forming): ECTOBSL9_1806.
  Cardiolipin <=> Phosphatidylglycerol. 2 Phosphatidylglycerol <=> Cardiolipin + Glycerol (R07390, EC 2.7.8.-). Catalysed by cardiolipin synthase A/B: ECTOBSL9_0926, ECTOBSL9_2159.
  D-Glucose 6-phosphate <=> D-Glucose. ATP + D-Glucose <=> ADP + D-Glucose 6-phosphate (R00299, EC 2.7.1.2). Catalysed by glucokinase: ECTOBSL9_1691.
  D-Glucose 6-phosphate <=> D-Fructose 6-phosphate (R00771, EC 5.3.1.9). Catalysed by glucose-6-phosphate isomerase: pgi.
  D-Ornithine <=> 5-Amino-2-oxopentanoic acid. D-Ornithine + 2-Oxo acid <=> 5-Amino-2-oxopentanoic acid + D-Amino acid (R02459, EC 2.6.1.21). Catalysed by D-alanine transaminase: ECTOBSL9_1705.
  Glutathione <=> Cys-Gly. Glutathione + H2O <=> Cys-Gly + L-Glutamate (R00494, EC 3.4.19.13). Catalysed by gamma-glutamyltranspeptidase / glutathione hydrolase: ECTOBSL9_2037, ECTOBSL9_2942.
  Cys-Gly <=> Glycine + L-Cysteine. Cys-Gly + H2O <=> L-Cysteine + Glycine (R00899, EC 3.4.11.1, 3.4.11.2). Catalysed by leucyl aminopeptidase: ECTOBSL9_2041; aminopeptidase N: pepN (ECTOBSL9_1517).
  Glutathione <=> (5-L-Glutamyl)-L-amino acid. Glutathione + L-Amino acid <=> Cys-Gly + (5-L-Glutamyl)-L-amino acid (R01262, EC 2.3.2.2). Catalysed by gamma-glutamyltranspeptidase / glutathione hydrolase: ECTOBSL9_2037, ECTOBSL9_2942.
  Glutathione <=> R-S-Glutathione. RX + Glutathione <=> Halide + R-S-Glutathione (R03522, EC 2.5.1.18). Catalysed by glutathione S-transferase: ECTOBSL9_1886.
  R-S-Glutathione <=> R-S-Cysteinylglycine. R-S-Glutathione + H2O <=> R-S-Cysteinylglycine + L-Glutamate (R03916, EC 2.3.2.2). Catalysed by gamma-glutamyltranspeptidase / glutathione hydrolase: ECTOBSL9_2037, ECTOBSL9_2942.
  R-S-Cysteinylglycine <=> S-Substituted L-cysteine. R-S-Cysteinylglycine + H2O <=> S-Substituted L-cysteine + Glycine (R04951, EC 3.4.11.1, 3.4.11.2). Catalysed by leucyl aminopeptidase: ECTOBSL9_2041; aminopeptidase N: pepN.
  Glutathione disulfide <=> Glutathione. 2 Glutathione + NADP+ <=> Glutathione disulfide + NADPH + H+ (R00115, EC 1.8.1.7). Catalysed by glutathione reductase (NADPH): ECTOBSL9_1014.
  Glutathione disulfide <=> Glutathione. Hydrogen peroxide + 2 Glutathione <=> Glutathione disulfide + 2 H2O (R00274, EC 1.11.1.9). Catalysed by glutathione peroxidase: ECTOBSL9_0698, ECTOBSL9_2145.
  Glutathione disulfide <=> Glutathione. 2 Glutathione + ROOH <=> Glutathione disulfide + H2O + ROH (R12578, EC 1.11.1.27). Catalysed by glutaredoxin/glutathione-dependent peroxiredoxin: ECTOBSL9_0650.
  Peptide <=> L-Proline. Peptide + H2O <=> L-Proline + Peptide (R00135, EC 3.4.11.5). Catalysed by proline iminopeptidase: ECTOBSL9_0829.
  L-Asparagine <=> L-Aspartate. ATP + L-Aspartate + L-Glutamine + H2O <=> AMP + Diphosphate + L-Asparagine + L-Glutamate (R00578, EC 6.3.5.4). Catalysed by asparagine synthase (glutamine-hydrolysing): ECTOBSL9_1136, ECTOBSL9_1531, ECTOBSL9_1540, ECTOBSL9_2148.
  ITP <=> IMP. ITP + H2O <=> IMP + Diphosphate (R00720, EC 3.6.1.66). Catalysed by XTP/dITP diphosphohydrolase: ECTOBSL9_0594; nucleoside triphosphate diphosphatase: mazG.
  ITP <=> IDP. ATP + IDP <=> ADP + ITP (R00722, EC 2.7.4.6). Catalysed by nucleoside-diphosphate kinase: ECTOBSL9_3187.
  Sucrose 6'-phosphate <=> UDP-glucose. UDP-glucose + D-Fructose 6-phosphate <=> UDP + Sucrose 6'-phosphate (R00766, EC 2.4.1.14). Catalysed by sucrose-phosphate synthase: ECTOBSL9_1499.
  ADP-ribose <=> D-Ribose 5-phosphate. ADP-ribose + H2O <=> AMP + D-Ribose 5-phosphate (R01054, EC 3.6.1.13, 3.6.1.-). Catalysed by ADP-ribose diphosphatase: nudF (ECTOBSL9_0092); ADP compounds hydrolase: ECTOBSL9_1201.
  O-Acetyl-L-homoserine <=> L-Homocysteine. O-Acetyl-L-homoserine + Hydrogen sulfide <=> L-Homocysteine + Acetate (R01287, EC 2.5.1.49). Catalysed by O-acetylhomoserine (thiol)-lyase: ECTOBSL9_1291.
  Acyl-[acyl-carrier protein] <=> trans-2,3-Dehydroacyl-[acyl-carrier protein]. Acyl-[acyl-carrier protein] + NADP+ <=> trans-2,3-Dehydroacyl-[acyl-carrier protein] + NADPH + H+ (R01404, EC 1.3.1.10). Catalysed by enoyl-[acyl-carrier protein] reductase I: ECTOBSL9_0190, ECTOBSL9_2664.
  Deoxycytidine <=> dCMP. dCMP + H2O <=> Deoxycytidine + Orthophosphate (R01664, EC 3.1.3.5). Catalysed by 5'/3'-nucleotidase: ECTOBSL9_2627.
  Pyridoxal <=> Pyridoxamine. Pyridoxamine + H2O + Oxygen <=> Pyridoxal + Ammonia + Hydrogen peroxide (R01710, EC 1.4.3.5). Catalysed by pyridoxamine 5'-phosphate oxidase: ECTOBSL9_2467.
  Pyridoxal <=> Pyridoxine. Pyridoxine + Oxygen <=> Pyridoxal + Hydrogen peroxide (R01711, EC 1.4.3.5). Catalysed by pyridoxamine 5'-phosphate oxidase: ECTOBSL9_2467.
  (R)-S-Lactoylglutathione <=> (R)-Lactate. (R)-S-Lactoylglutathione + H2O <=> Glutathione + (R)-Lactate (R01736, EC 3.1.2.6). Catalysed by hydroxyacylglutathione hydrolase: ECTOBSL9_3082.
  O-Acetyl-L-homoserine <=> L-Homoserine. Acetyl-CoA + L-Homoserine <=> CoA + O-Acetyl-L-homoserine (R01776, EC 2.3.1.31). Catalysed by homoserine O-succinyltransferase/O-acetyltransferase: ECTOBSL9_1263.
  O-Acetyl-L-homoserine <=> L-Homocysteine. O-Acetyl-L-homoserine + Thiosulfate + Thioredoxin + H+ <=> L-Homocysteine + Sulfite + Thioredoxin disulfide + Acetate (R02026). Catalysed by O-acetylhomoserine (thiol)-lyase: ECTOBSL9_1291.
  Arachidonate <=> Phosphatidylcholine. Phosphatidylcholine + H2O <=> 1-Acyl-sn-glycero-3-phosphocholine + Arachidonate (R01317, EC 3.1.1.4). Catalysed by phospholipase A1/A2: ECTOBSL9_0664.
  Nicotinamide-beta-riboside <=> Nicotinamide D-ribonucleotide. Nicotinamide D-ribonucleotide + H2O <=> Nicotinamide-beta-riboside + Orthophosphate (R02323, EC 3.1.3.5). Catalysed by 5'/3'-nucleotidase: ECTOBSL9_2627.
  Nicotinamide D-ribonucleotide <=> NAD+. NAD+ + H2O <=> AMP + Nicotinamide D-ribonucleotide (R00103, EC 3.6.1.9). Catalysed by nucleoside triphosphate diphosphatase: mazG.
  Nicotinamide D-ribonucleotide <=> NAD+. ATP + Nicotinamide D-ribonucleotide <=> Diphosphate + NAD+ (R00137, EC 2.7.7.18). Catalysed by nicotinate-nucleotide adenylyltransferase: ECTOBSL9_1791.
  Nicotinamide D-ribonucleotide <=> Nicotinate D-ribonucleotide. Nicotinamide D-ribonucleotide + H2O <=> Nicotinate D-ribonucleotide + Ammonia (R02322, EC 3.5.1.42). Catalysed by nicotinamide-nucleotide amidase: ECTOBSL9_2494.
  Deoxyuridine <=> dUMP. dUMP + H2O <=> Deoxyuridine + Orthophosphate (R02102, EC 3.1.3.5). Catalysed by 5'/3'-nucleotidase: ECTOBSL9_2627.
  beta-D-Fructose 6-phosphate <=> alpha-D-Glucose 6-phosphate. alpha-D-Glucose 6-phosphate <=> beta-D-Fructose 6-phosphate (R02740, EC 5.3.1.9). Catalysed by glucose-6-phosphate isomerase: pgi.
  3-Oxoacyl-[acyl-carrier protein] <=> (3R)-3-Hydroxyacyl-[acyl-carrier protein]. (3R)-3-Hydroxyacyl-[acyl-carrier protein] + NADP+ <=> 3-Oxoacyl-[acyl-carrier protein] + NADPH + H+ (R02767, EC 1.1.1.100). Catalysed by 3-oxoacyl-[acyl-carrier protein] reductase: fabG.
  (3R)-3-Hydroxyacyl-[acyl-carrier protein] <=> trans-2,3-Dehydroacyl-[acyl-carrier protein]. (3R)-3-Hydroxyacyl-[acyl-carrier protein] <=> trans-2,3-Dehydroacyl-[acyl-carrier protein] + H2O (R10208, EC 4.2.1.59). Catalysed by 3-hydroxyacyl-[acyl-carrier protein] dehydratase / trans-2-decenoyl-[acyl-carrier protein] isomerase: ECTOBSL9_0331; 3-hydroxyacyl-[acyl-carrier-protein] dehydratase: ECTOBSL9_2444.
  UDP-N-acetylmuramoyl-L-alanine <=> UDP-N-acetylmuramoyl-L-alanyl-D-glutamate. ATP + UDP-N-acetylmuramoyl-L-alanine + D-Glutamate <=> ADP + Orthophosphate + UDP-N-acetylmuramoyl-L-alanyl-D-glutamate (R02783, EC 6.3.2.9). Catalysed by UDP-N-acetylmuramoylalanine--D-glutamate ligase: murD (ECTOBSL9_0410).
  UDP-N-acetylmuramoyl-L-alanyl-gamma-D-glutamyl-L-lysine <=> UDPMurNAc(oyl-L-Ala-D-gamma-Glu-L-Lys-D-Ala-D-Ala). ATP + UDP-N-acetylmuramoyl-L-alanyl-gamma-D-glutamyl-L-lysine + D-Alanyl-D-alanine <=> ADP + Orthophosphate + UDPMurNAc(oyl-L-Ala-D-gamma-Glu-L-Lys-D-Ala-D-Ala) (R04573, EC 6.3.2.10). Catalysed by UDP-N-acetylmuramoyl-tripeptide--D-alanyl-D-alanine ligase: ECTOBSL9_0412.
  UDPMurNAc(oyl-L-Ala-D-gamma-Glu-L-Lys-D-Ala-D-Ala) <=> MurAc(oyl-L-Ala-D-gamma-Glu-L-Lys-D-Ala-D-Ala)-diphospho-undecaprenol. UDPMurNAc(oyl-L-Ala-D-gamma-Glu-L-Lys-D-Ala-D-Ala) + di-trans,poly-cis-Undecaprenyl phosphate <=> UMP + MurAc(oyl-L-Ala-D-gamma-Glu-L-Lys-D-Ala-D-Ala)-diphospho-undecaprenol (R05629, EC 2.7.8.13). Catalysed by phospho-N-acetylmuramoyl-pentapeptide-transferase: ECTOBSL9_0411.
  MurAc(oyl-L-Ala-D-gamma-Glu-L-Lys-D-Ala-D-Ala)-diphospho-undecaprenol <=> Undecaprenyl-diphospho-N-acetylmuramoyl-(N-acetylglucosamine)-L-alanyl-gamma-D-glutamyl-L-lysyl-D-alanyl-D-alanine. MurAc(oyl-L-Ala-D-gamma-Glu-L-Lys-D-Ala-D-Ala)-diphospho-undecaprenol + UDP-N-acetyl-alpha-D-glucosamine <=> Undecaprenyl-diphospho-N-acetylmuramoyl-(N-acetylglucosamine)-L-alanyl-gamma-D-glutamyl-L-lysyl-D-alanyl-D-alanine + UDP (R05662, EC 2.4.1.227). Catalysed by UDP-N-acetylglucosamine--N-acetylmuramyl-(pentapeptide) pyrophosphoryl-undecaprenol N-acetylglucosamine transferase: murG.
  XTP <=> Xanthosine 5'-phosphate. XTP + H2O <=> Xanthosine 5'-phosphate + Diphosphate (R02720, EC 3.6.1.66). Catalysed by XTP/dITP diphosphohydrolase: ECTOBSL9_0594.
  Pantetheine <=> Pantetheine 4'-phosphate. ATP + Pantetheine <=> ADP + Pantetheine 4'-phosphate (R02971, EC 2.7.1.33). Catalysed by type III pantothenate kinase: ECTOBSL9_1434.
  Reduced coenzyme F420 <=> Coenzyme F420. Coenzyme F420 + Hydrogen <=> Reduced coenzyme F420 (R03025, EC 1.12.98.1). Catalysed by coenzyme F420 hydrogenase subunit beta: ECTOBSL9_0693.
  3-Mercaptolactate <=> Mercaptopyruvate. 3-Mercaptolactate + NAD+ <=> Mercaptopyruvate + NADH + H+ (R03104, EC 1.1.1.27). Catalysed by L-lactate dehydrogenase: ECTOBSL9_2871.
  3'-AMP <=> Adenosine. 3'-AMP + H2O <=> Adenosine + Orthophosphate (R01562, EC 3.1.3.6). Catalysed by 5'/3'-nucleotidase: ECTOBSL9_2627.
  3'-UMP <=> Uridine. 3'-UMP + H2O <=> Uridine + Orthophosphate (R01877, EC 3.1.3.6). Catalysed by 5'/3'-nucleotidase: ECTOBSL9_2627.
  Carbamate <=> Carbamoyl phosphate. ATP + Carbamate <=> ADP + Carbamoyl phosphate (R01395, EC 6.3.5.5). Catalysed by carbamoyl-phosphate synthase large subunit: carB; carbamoyl-phosphate synthase small subunit: ECTOBSL9_0165.
  Linoleate <=> Phosphatidylcholine. Phosphatidylcholine + H2O <=> 1-Acyl-sn-glycero-3-phosphocholine + Linoleate (R07064, EC 3.1.1.4). Catalysed by phospholipase A1/A2: ECTOBSL9_0664.
  Glutaminyl-tRNA <=> L-Glutamine. ATP + L-Glutamine + tRNA(Gln) <=> AMP + Diphosphate + Glutaminyl-tRNA (R03652, EC 6.1.1.18). Catalysed by glutaminyl-tRNA synthetase: ECTOBSL9_2940.
  Phylloquinone <=> Phylloquinol. Phylloquinone + NADH + H+ <=> Phylloquinol + NAD+ (R03816, EC 1.6.5.2). Catalysed by NAD(P)H dehydrogenase (quinone): ECTOBSL9_1809, ECTOBSL9_2018.
  Glutaminyl-tRNA <=> L-Glutamyl-tRNA(Gln). Glutaminyl-tRNA + L-Glutamate + Orthophosphate + ADP <=> L-Glutamyl-tRNA(Gln) + L-Glutamine + ATP + H2O (R03905, EC 6.3.5.7). Catalysed by aspartyl-tRNA(Asn)/glutamyl-tRNA(Gln) amidotransferase subunit A: ECTOBSL9_1285; aspartyl-tRNA(Asn)/glutamyl-tRNA(Gln) amidotransferase subunit B: gatB (ECTOBSL9_1286); aspartyl-tRNA(Asn)/glutamyl-tRNA(Gln) amidotransferase subunit C: ECTOBSL9_1284.
  3'-CMP <=> Cytidine. 3'-CMP + H2O <=> Cytidine + Orthophosphate (R02370, EC 3.1.3.6). Catalysed by 5'/3'-nucleotidase: ECTOBSL9_2627.
  5-Hydroxykynurenamine <=> 5-Hydroxykynurenine. 5-Hydroxykynurenamine + CO2 <=> 5-Hydroxykynurenine (R04909, EC 4.1.1.28). Catalysed by aromatic-L-amino-acid/L-tryptophan decarboxylase: ECTOBSL9_2264.
  Selenohomocysteine <=> L-Selenomethionine. Selenohomocysteine + 5-Methyltetrahydropteroyltri-L-glutamate <=> L-Selenomethionine + Tetrahydropteroyltri-L-glutamate (R09365, EC 2.1.1.13, 2.1.1.14). Catalysed by 5-methyltetrahydrofolate--homocysteine methyltransferase: ECTOBSL9_1485; 5-methyltetrahydropteroyltriglutamate--homocysteine methyltransferase: ECTOBSL9_2924.
  L-Selenomethionine <=> Selenomethionyl-tRNA(Met). ATP + L-Selenomethionine + tRNA(Met) <=> AMP + Diphosphate + Selenomethionyl-tRNA(Met) (R04773, EC 6.1.1.10). Catalysed by methionyl-tRNA synthetase: metG (ECTOBSL9_0604).
  Guanosine 3'-phosphate <=> Guanosine. Guanosine 3'-phosphate + H2O <=> Guanosine + Orthophosphate (R02148, EC 3.1.3.6). Catalysed by 5'/3'-nucleotidase: ECTOBSL9_2627.
  Cobalt-precorrin 3 <=> Cobalt-precorrin 4. Cobalt-precorrin 3 + S-Adenosyl-L-methionine <=> Cobalt-precorrin 4 + S-Adenosyl-L-homocysteine (R05809, EC 2.1.1.131). Catalysed by precorrin-3B C17-methyltransferase / cobalt-factor III methyltransferase: ECTOBSL9_1086.
  1-(1-Alkenyl)-sn-glycero-3-phosphoethanolamine <=> O-1-Alk-1-enyl-2-acyl-sn-glycero-3-phosphoethanolamine. O-1-Alk-1-enyl-2-acyl-sn-glycero-3-phosphoethanolamine + H2O <=> 1-(1-Alkenyl)-sn-glycero-3-phosphoethanolamine + Carboxylate (R07379, EC 3.1.1.4). Catalysed by phospholipase A1/A2: ECTOBSL9_0664.
  (R)-Lipoate <=> Lipoyl-AMP. ATP + (R)-Lipoate <=> Diphosphate + Lipoyl-AMP (R07770, EC 6.3.1.20). Catalysed by lipoate---protein ligase: ECTOBSL9_0277, ECTOBSL9_0597, ECTOBSL9_2126.
  Chlorophyll b <=> Chlorophyllide b. Chlorophyllide b + Phytyl diphosphate <=> Chlorophyll b + Diphosphate (R09067, EC 2.5.1.62). Catalysed by chlorophyll/bacteriochlorophyll a synthase: ECTOBSL9_2973.
  (S)-2-Aminobutanoate <=> 2-Oxobutanoate. (S)-2-Aminobutanoate + 2-Oxoglutarate <=> 2-Oxobutanoate + L-Glutamate (R10991, EC 2.6.1.42). Catalysed by branched-chain amino acid aminotransferase: ECTOBSL9_0480.
  (S)-2-Aminobutanoate <=> gamma-L-Glutamyl-L-2-aminobutyrate. ATP + L-Glutamate + (S)-2-Aminobutanoate <=> ADP + Orthophosphate + gamma-L-Glutamyl-L-2-aminobutyrate (R10993, EC 6.3.2.2). Catalysed by glutamate---cysteine ligase: ECTOBSL9_1510.
  gamma-L-Glutamyl-L-2-aminobutyrate <=> Ophthalmate. ATP + gamma-L-Glutamyl-L-2-aminobutyrate + Glycine <=> ADP + Orthophosphate + Ophthalmate (R10994, EC 6.3.2.3). Catalysed by glutathione synthase: ECTOBSL9_1221.
  (R)-Lipoate <=> Enzyme N6-(lipoyl)lysine. ATP + (R)-Lipoate + [Lipoyl-carrier protein]-L-lysine <=> Protein N6-(lipoyl)lysine + AMP + Diphosphate (R11143, EC 6.3.1.20). Catalysed by lipoate---protein ligase: ECTOBSL9_0277, ECTOBSL9_0597, ECTOBSL9_2126.
  H. pylori KDO2-lipid IVA <=> Stearoyl-KDO2-lipid IVA. Octadecanoyl-[acyl-carrier protein] + H. pylori KDO2-lipid IVA <=> Stearoyl-KDO2-lipid IVA + Acyl-carrier protein (R12193, EC 2.3.1.-). Catalysed by Kdo2-lipid IVA lauroyltransferase/acyltransferase: ECTOBSL9_0464, ECTOBSL9_0831, ECTOBSL9_0876.
  Acyl-[acyl-carrier protein] <=> Acyl phosphate. Acyl-[acyl-carrier protein] + Orthophosphate <=> Acyl phosphate + Acyl-carrier protein (R12240, EC 2.3.1.274). Catalysed by phosphate acyltransferase: ECTOBSL9_2864.
  (R)-Lipoate <=> Lipoylprotein. ATP + (R)-Lipoate + Glycine cleavage system H <=> Lipoylprotein + AMP + Diphosphate (R12433, EC 6.3.1.20). Catalysed by lipoate---protein ligase: ECTOBSL9_0277, ECTOBSL9_0597, ECTOBSL9_2126.
  Dihydrolipoate <=> Dihydrolipoyl-AMP. ATP + Dihydrolipoate <=> Dihydrolipoyl-AMP + Diphosphate (R12434). Catalysed by lipoate---protein ligase: ECTOBSL9_0277, ECTOBSL9_0597, ECTOBSL9_2126.
  Acyl-[acyl-carrier protein] + Malonyl-[acyl-carrier protein] <=> 3-Oxoacyl-[acyl-carrier protein] + CO2 + Acyl-carrier protein (R02768, EC 2.3.1.179). Catalysed by 3-oxoacyl-[acyl-carrier-protein] synthase II: ECTOBSL9_2690.
  Magnesium protoporphyrin monomethyl ester + S-Adenosyl-L-methionine + H2O <=> 13(1)-Hydroxy-magnesium-protoporphyrin IX 13-monomethyl ester + 5'-Deoxyadenosine + L-Methionine (R06268, EC 1.21.98.3). Catalysed by anaerobic magnesium-protoporphyrin IX monomethyl ester cyclase: ECTOBSL9_0895.
  13(1)-Hydroxy-magnesium-protoporphyrin IX 13-monomethyl ester + S-Adenosyl-L-methionine <=> 13(1)-Oxo-magnesium-protoporphyrin IX 13-monomethyl ester + 5'-Deoxyadenosine + L-Methionine (R06269, EC 1.21.98.3). Catalysed by anaerobic magnesium-protoporphyrin IX monomethyl ester cyclase: ECTOBSL9_0895.
  13(1)-Oxo-magnesium-protoporphyrin IX 13-monomethyl ester + S-Adenosyl-L-methionine <=> Divinylprotochlorophyllide + 5'-Deoxyadenosine + L-Methionine (R06270, EC 1.21.98.3). Catalysed by anaerobic magnesium-protoporphyrin IX monomethyl ester cyclase: ECTOBSL9_0895.

## Other genes on the map
  ECTOBSL9_0535: cbb3-type cytochrome c oxidase subunit I [K00404; EC 7.1.1.9]
  ECTOBSL9_0534: peptidase S41 [K00405]
  ECTOBSL9_0532: cytochrome C oxidase subunit III [K00406]
  ECTOBSL9_0429: iron-sulfur protein [K00411; EC 7.1.1.8]
  ECTOBSL9_2166: hypothetical protein [K00411; EC 7.1.1.8]
  ECTOBSL9_0428: cytochrome B [K00412]
  ECTOBSL9_0427: cytochrome C [K00413]
  ECTOBSL9_3011: stearoyl-CoA 9-desaturase [K00507; EC 1.14.19.1]
  ECTOBSL9_1165: ATP synthase F0F1 subunit A [K02108]
  ECTOBSL9_1167: ATP synthase subunit B [K02109]
  ECTOBSL9_1166: ATP synthase F0F1 subunit C [K02110]
  ECTOBSL9_1169: ATP F0F1 synthase subunit alpha [K02111; EC 7.1.2.2, 7.2.2.1]
  ECTOBSL9_1171: ATP synthase F0F1 subunit beta [K02112; EC 7.1.2.2, 7.2.2.1]
  ECTOBSL9_1168: ATP synthase F0F1 subunit delta [K02113]
  ECTOBSL9_1066: hypothetical protein [K02114]
  ECTOBSL9_1172: ATP synthase F0F1 subunit epsilon [K02114]
  ECTOBSL9_1170: ATP F0F1 synthase subunit gamma [K02115]
  ECTOBSL9_0467: lipopolysaccharide heptosyltransferase [K02841; EC 2.4.99.23]
  ECTOBSL9_0414: cell division protein [K03587; EC 3.4.16.4]
  ECTOBSL9_0984: hypothetical protein [K03885; EC 1.6.5.9]
  ECTOBSL9_0108: penicillin-binding protein [K05365; EC 2.4.99.28, 3.4.16.4]
  ECTOBSL9_0544: peptidase [K05366; EC 2.4.99.28, 3.4.16.4]
  ECTOBSL9_1700: penicillin-binding protein 2 [K05515; EC 3.4.16.4]
  ECTOBSL9_1704: D-alanyl-D-alanine carboxypeptidase [K07258; EC 3.4.16.4]
  ECTOBSL9_2128: D-alanyl-D-alanine carboxypeptidase [K07259; EC 3.4.16.4, 3.4.21.-]

This pathway is Metabolic pathways - Ectothiorhodospira sp. BSL-9.
KEGG pathway ebs01100

## Modules complete in this genome
  Valine/isoleucine biosynthesis, pyruvate => valine / 2-oxobutanoate => isoleucine (M00019)
  Shikimate pathway, phosphoenolpyruvate + erythrose-4P => chorismate (M00022)
  Tryptophan biosynthesis, chorismate => tryptophan (M00023)
  Riboflavin biosynthesis, plants and bacteria, GTP => riboflavin/FMN/FAD (M00125)
  Tetrahydrofolate biosynthesis, GTP => THF (M00126)
  Fumarate reductase, prokaryotes (M00150)
  C10-C20 isoprenoid biosynthesis, bacteria (M00364)
  Histidine biosynthesis, PRPP => histidine (M00026)
  Ornithine biosynthesis, glutamate => ornithine (M00028)
  De novo purine biosynthesis, PRPP + glutamine => IMP (M00048)
  Adenine ribonucleotide biosynthesis, IMP => ADP,ATP (M00049)
  Guanine ribonucleotide biosynthesis, IMP => GDP,GTP (M00050)
  beta-Oxidation, acyl-CoA synthesis (M00086)
  CMP-KDO biosynthesis, ribulose-5P => CMP-KDO (M00063)
  NADH:quinone oxidoreductase, prokaryotes (M00144)
  Succinate dehydrogenase, prokaryotes (M00149)
  Citrate cycle, first carbon oxidation, oxaloacetate => 2-oxoglutarate (M00010)
  Citrate cycle, second carbon oxidation, 2-oxoglutarate => oxaloacetate (M00011)
  Glyoxylate cycle (M00012)
  Glycolysis, core module involving three-carbon compounds (M00002)
  Gluconeogenesis, oxaloacetate => fructose-6P (M00003)
  Pentose phosphate pathway (Pentose phosphate cycle) (M00004)
  PRPP biosynthesis, ribose-5P => PRPP (M00005)
  Pentose phosphate pathway, oxidative phase, glucose-6P => ribulose-5P (M00006)
  Glycolysis (Embden-Meyerhof pathway), glucose => pyruvate (M00001)
  NAD biosynthesis, aspartate => quinolinate => NAD (M00115)
  Menaquinone biosynthesis, chorismate (+ polyprenyl-PP) => menaquinol (M00116)
  Ubiquinone biosynthesis, prokaryotes, chorismate (+ polyprenyl-PP) => ubiquinol (M00117)
  Glutathione biosynthesis, glutamate => glutathione (M00118)
  Pentose phosphate pathway, non-oxidative phase, fructose-6P => ribose-5P (M00007)
  Citrate cycle (TCA cycle, Krebs cycle) (M00009)
  Proline biosynthesis, glutamate => proline (M00015)
  Coenzyme A biosynthesis, pantothenate => CoA (M00120)
  Heme biosynthesis, plants and bacteria, glutamate => heme (M00121)
  Biotin biosynthesis, pimeloyl-ACP/CoA => biotin (M00123)
  C5 isoprenoid biosynthesis, non-mevalonate pathway (M00096)
  Lycopene biosynthesis, geranylgeranyl-PP => lycopene (M00097)
  Assimilatory sulfate reduction, sulfate => H2S (M00176)
  Cytochrome bc1 complex respiratory unit (M00151)
  UDP-Glc biosynthesis, Glc => UDP-Glc (M00549)
  Betaine biosynthesis, choline => betaine (M00555)
  Glycine cleavage system (M00621)
  Isoleucine biosynthesis, threonine => 2-oxobutanoate => isoleucine (M00570)
  Pimeloyl-ACP biosynthesis, BioC-BioH pathway, malonyl-ACP => pimeloyl-ACP (M00572)
  F-type ATPase, prokaryotes and chloroplasts (M00157)
  Phosphate acetyltransferase-acetate kinase pathway, acetyl-CoA => acetate (M00579)
  Leucine biosynthesis, 2-oxoisovalerate => 2-oxoisocaproate (M00432)
  Fatty acid biosynthesis, initiation (M00082)
  Fatty acid biosynthesis, elongation (M00083)
  CAM (Crassulacean acid metabolism), dark (M00168)
  Pyruvate oxidation, pyruvate => acetyl-CoA (M00307)
  Phosphatidylcholine (PC) biosynthesis, PE => PC (M00091)
  Phosphatidylethanolamine (PE) biosynthesis, PA => PS => PE (M00093)
  Reductive pentose phosphate cycle (Calvin cycle) (M00165)
  Nitrogen fixation, nitrogen => ammonia (M00175)
  Arginine biosynthesis, ornithine => arginine (M00844)
  dTDP-L-Rha biosynthesis, Glc-1P => dTDP-L-Rha (M00793)
  Glycogen biosynthesis, glucose-1P => glycogen/starch (M00854)
  Lipoic acid biosynthesis, plants and bacteria, octanoyl-ACP => dihydrolipoyl-E2/H (M00881)
  Molybdenum cofactor biosynthesis, GTP => molybdenum cofactor (M00880)
  Proline degradation, proline => glutamate (M00970)
  UDP-GlcNAc biosynthesis, prokaryotes, Fru-6P => UDP-GlcNAc (M00909)
  UDP-MurNAc biosynthesis, Fru-6P => UDP-MurNAc (M00995)
  PreQ1 biosynthesis, GTP => 7-Aminomethyl-7-deazaguanine (M00988)
  Spirilloxanthin biosynthesis, bacteria, lycopene => spirilloxanthin (M01039)
  UDP-GlcA/GalA biosynthesis, UDP-Glc => UDP-GlcA => UDP-GalA (M00999)
  UDP-MurNAc biosynthesis, anhMurNAc => UDP-MurNAc (M00996)
  Sulfide oxidation, sulfide => sulfur (M00985)
  Methylcitrate cycle (M00982)
  GDP-Man biosynthesis, Fru-6P => GDP-Man (M01000)

## Related pathways
  Glycolysis / Gluconeogenesis; Citrate cycle (TCA cycle); Pentose phosphate pathway; Pentose and glucuronate interconversions; Fructose and mannose metabolism; Galactose metabolism; Ascorbate and aldarate metabolism; Fatty acid biosynthesis; Fatty acid degradation; Ubiquinone and other terpenoid-quinone biosynthesis; Oxidative phosphorylation; Arginine biosynthesis; Purine metabolism; Pyrimidine metabolism; Alanine, aspartate and glutamate metabolism; Glycine, serine and threonine metabolism; Monobactam biosynthesis; Cysteine and methionine metabolism; Valine, leucine and isoleucine degradation; Valine, leucine and isoleucine biosynthesis; Lysine biosynthesis; Lysine degradation; Arginine and proline metabolism; Carbapenem biosynthesis; Histidine metabolism; Tyrosine metabolism; Phenylalanine metabolism; Benzoate degradation; Tryptophan metabolism; Phenylalanine, tyrosine and tryptophan biosynthesis; Novobiocin biosynthesis; beta-Alanine metabolism; Taurine and hypotaurine metabolism; Selenocompound metabolism; Cyanoamino acid metabolism; D-Amino acid metabolism; Glutathione metabolism; Starch and sucrose metabolism; Amino sugar and nucleotide sugar metabolism; Streptomycin biosynthesis; Polyketide sugar unit biosynthesis; Acarbose and validamycin biosynthesis; Lipopolysaccharide biosynthesis; O-Antigen nucleotide sugar biosynthesis; O-Antigen repeat unit biosynthesis; Exopolysaccharide biosynthesis; Peptidoglycan biosynthesis; Teichoic acid biosynthesis; Glycerolipid metabolism; Inositol phosphate metabolism; Glycerophospholipid metabolism; Ether lipid metabolism; alpha-Linolenic acid metabolism; Pyruvate metabolism; Toluene degradation; Aminobenzoate degradation; Glyoxylate and dicarboxylate metabolism; Nitrotoluene degradation; Propanoate metabolism; Butanoate metabolism; C5-Branched dibasic acid metabolism; One carbon pool by folate; Methane metabolism; Carbon fixation by Calvin cycle; Other carbon fixation pathways; Thiamine metabolism; Riboflavin metabolism; Vitamin B6 metabolism; Nicotinate and nicotinamide metabolism; Pantothenate and CoA biosynthesis; Biotin metabolism; Lipoic acid metabolism; Folate biosynthesis; Porphyrin metabolism; Terpenoid backbone biosynthesis; Carotenoid biosynthesis; Nitrogen metabolism; Sulfur metabolism; Biosynthesis of various plant secondary metabolites; Biosynthesis of unsaturated fatty acids
